ROS detoxification in Escherichia coli 83972
Subsystem of AGORA2 Escherichia coli 83972, a genome-scale metabolic model of Escherichia coli 83972, version 2.01. It holds 3 reactions and 8 genes.

1. Superoxide Dismutase, EC 1.15.1.1
   2 H+ + 2 superoxide → Hydrogen peroxide + O2  (cytosol)
   Genes: HMPREF0358_RS07630 or (WP_000007283.1 or HMPREF0358_RS21650) or HMPREF0358_RS21610 or WP_001298528.1
   KEGG R00275; MetaNetX MNXR104498

2. hydrogen peroxide reductase (thioredoxin), EC 1.11.1.7
   Hydrogen peroxide + Reduced thioredoxin → 2 H2O + Oxidized thioredoxin  (cytosol)
   Genes: HMPREF0358_RS00435
   MetaNetX MNXR84323

3. Hydrogen-Peroxide:Hydrogen-Peroxide Oxidoreductase Ec:1.11.1.6
   2 Hydrogen peroxide → 2 H2O + O2  (cytosol)
   Genes: (HMPREF0358_RS07815 or HMPREF0358_RS22010) or (HMPREF0358_RS07815 or HMPREF0358_RS22010)
   MetaNetX MNXR1045

Genes: HMPREF0358_RS07630, WP_000007283.1, HMPREF0358_RS21650, HMPREF0358_RS21610, WP_001298528.1, HMPREF0358_RS00435, HMPREF0358_RS07815, HMPREF0358_RS22010